# Glycine, serine and threonine metabolism - Methylobacterium sp. NMS14P
KEGG pathway mens00260
Organism: Methylobacterium sp. NMS14P (Prokaryotes > Bacteria > Alphaproteobacteria > Methylobacterium)
Genes are placed on KEGG's reference pathway by orthology. The organism may not use every step.
Only part of this genome's gene assignments is listed here.
Class: Metabolism > Amino acid metabolism

Serine is derived from 3-phospho-D-glycerate, an intermediate of glycolysis, and glycine is derived from serine. Threonine is an essential amino acid, which animals cannot synthesize. In bacteria and plants, threonine is derived from aspartate.

## Serine biosynthesis, glycerate-3P => serine (module M00020, partly present)
(1) 3-Phospho-D-glycerate <=> 3-Phosphonooxypyruvate. 3-Phospho-D-glycerate + NAD+ <=> 3-Phosphonooxypyruvate + NADH + H+ (R01513, EC 1.1.1.95). Catalysed by D-3-phosphoglycerate dehydrogenase / 2-oxoglutarate reductase: serA (LOK46_07405), LOK46_23615.
(2) 3-Phosphonooxypyruvate <=> O-Phospho-L-serine. Reaction R04173.
(3) O-Phospho-L-serine => L-Serine. O-Phospho-L-serine + H2O <=> L-Serine + Orthophosphate (R00582, EC 3.1.3.3). Catalysed by phosphoserine phosphatase: serB (LOK46_24825).

## Further reactions
* Sarcosine => Glycine. Sarcosine + H2O + Oxygen <=> Glycine + Formaldehyde + Hydrogen peroxide (R00610, EC 1.5.3.1). Catalysed by sarcosine oxidase: solA (LOK46_14300), solA (LOK46_17605).
* L-Serine => Pyruvate. L-Serine <=> Pyruvate + Ammonia (R00220, EC 4.3.1.19). Catalysed by threonine dehydratase: ilvA (LOK46_03375).
* Glycine => Guanidinoacetate. L-Arginine + Glycine <=> L-Ornithine + Guanidinoacetate (R00565, EC 2.1.4.1). Catalysed by glycine amidinotransferase: LOK46_05155.
* Glycine => 5-Aminolevulinate. Succinyl-CoA + Glycine <=> 5-Aminolevulinate + CoA + CO2 (R00830, EC 2.3.1.37). Catalysed by 5-aminolevulinate synthase: hemA (LOK46_09670), hemA (LOK46_18620).
* L-Threonine => 2-Oxobutanoate. L-Threonine <=> 2-Oxobutanoate + Ammonia (R00996, EC 4.3.1.19). Catalysed by threonine dehydratase: ilvA.
* L-Serine => L-Tryptophan. L-Serine + Indoleglycerol phosphate <=> L-Tryptophan + D-Glyceraldehyde 3-phosphate + H2O (R02722, EC 4.2.1.20). Catalysed by tryptophan synthase alpha chain: trpA (LOK46_17980).
* 2-Phospho-D-glycerate <=> 3-Phospho-D-glycerate (R01518, EC 5.4.2.12). Catalysed by 2,3-bisphosphoglycerate-independent phosphoglycerate mutase: gpmI (LOK46_25290).

## Modules complete in this genome
* Betaine degradation, bacteria, betaine => pyruvate (M00975)
